Primary amine metabolism in Escherichia coli 2756500
Subsystem of AGORA2 Escherichia coli 2756500, a genome-scale metabolic model of Escherichia coli 2756500, version 2.01. It holds 3 reactions and 3 genes.

- H2O + N-Methyl-2-oxoglutaramate ⇌ 2-Oxoglutarate + methylammonium in the cytosol. N-Methyl-2-oxoglutaramate methylamidohydrolase, encoded by WP_001533873.1.
- FAD + H2O + trimethylamine → FADH2 + H+ + Trimethylamine N-oxide in the cytosol. NADH:trimethylamine-N-oxide oxidoreductase, irreversible, encoded by EC2756500_RS10860 or EC2756500_RS06625.
- 2 H+ + NADH + Trimethylamine N-oxide → H2O + NAD+ + trimethylamine in the cytosol. NADH:trimethylamine-N-oxide oxidorductase, irreversible, encoded by EC2756500_RS06625 or EC2756500_RS10860.